A KEGG organism pathway
Organism: Mycolicibacterium vanbaalenii (Prokaryotes > Bacteria > Actinomycetota > Mycolicibacterium) (part 9 of 10)
Derived from the reference map by orthology, which does not show that the pathway is active here.

Further reactions
- Cys-Gly <=> Glycine + L-Cysteine. Cys-Gly + H2O <=> L-Cysteine + Glycine (R00899, EC 3.4.11.1, 3.4.11.2). Catalysed by leucyl aminopeptidase: Mvan_3575; aminopeptidase N: Mvan_4057.
- Glutathione <=> (5-L-Glutamyl)-L-amino acid. Glutathione + L-Amino acid <=> Cys-Gly + (5-L-Glutamyl)-L-amino acid (R01262, EC 2.3.2.2). Catalysed by gamma-glutamyltranspeptidase / glutathione hydrolase: Mvan_1330.
- R-S-Glutathione <=> R-S-Cysteinylglycine. R-S-Glutathione + H2O <=> R-S-Cysteinylglycine + L-Glutamate (R03916, EC 2.3.2.2). Catalysed by gamma-glutamyltranspeptidase / glutathione hydrolase: Mvan_1330.
- R-S-Cysteinylglycine <=> S-Substituted L-cysteine. R-S-Cysteinylglycine + H2O <=> S-Substituted L-cysteine + Glycine (R04951, EC 3.4.11.1, 3.4.11.2). Catalysed by leucyl aminopeptidase: Mvan_3575; aminopeptidase N: Mvan_4057.
- Glutathione disulfide <=> Glutathione. Hydrogen peroxide + 2 Glutathione <=> Glutathione disulfide + 2 H2O (R00274, EC 1.11.1.9). Catalysed by glutathione peroxidase: Mvan_5134.
- L-Fuculose 1-phosphate <=> Glycerone phosphate. L-Fuculose 1-phosphate <=> Glycerone phosphate + (S)-Lactaldehyde (R02262, EC 4.1.2.17). Catalysed by L-fuculose-phosphate aldolase: Mvan_0451.
- Nitroalkane <=> Nitrite. Ethylnitronate + Oxygen + Reduced FMN <=> Acetaldehyde + Nitrite + FMN + H2O (R00025, EC 1.13.12.16). Catalysed by nitronate monooxygenase: Mvan_0347, Mvan_4389, Mvan_4537.
- Peptide <=> L-Proline. Peptide + H2O <=> L-Proline + Peptide (R00135, EC 3.4.11.5). Catalysed by proline iminopeptidase: Mvan_4434.
- 4-Hydroxy-2-oxoglutarate <=> Glyoxylate. 4-Hydroxy-2-oxoglutarate <=> Pyruvate + Glyoxylate (R00470, EC 4.1.3.42). Catalysed by 2-dehydro-3-deoxyphosphogluconate aldolase / (4S)-4-hydroxy-2-oxoglutarate aldolase: Mvan_4889.
- L-Asparagine <=> L-Aspartate. L-Asparagine + H2O <=> L-Aspartate + Ammonia (R00485, EC 3.5.1.1). Catalysed by L-asparaginase: Mvan_2772.
- L-Asparagine <=> L-Aspartate. ATP + L-Aspartate + L-Glutamine + H2O <=> AMP + Diphosphate + L-Asparagine + L-Glutamate (R00578, EC 6.3.5.4). Catalysed by asparagine synthase (glutamine-hydrolysing): Mvan_2276, Mvan_3565.
- ITP <=> IMP. ITP + H2O <=> IMP + Diphosphate (R00720, EC 3.6.1.66). Catalysed by XTP/dITP diphosphohydrolase: Mvan_4286; nucleoside triphosphate diphosphatase: Mvan_4776.
- ITP <=> IDP. ATP + IDP <=> ADP + ITP (R00722, EC 2.7.4.6). Catalysed by nucleoside-diphosphate kinase: Mvan_3948.
- Ethanol <=> Acetaldehyde. Ethanol + NADP+ <=> Acetaldehyde + NADPH + H+ (R00746, EC 1.1.1.2). Catalysed by alcohol dehydrogenase (NADP+): Mvan_2080.
- Ethanol <=> Acetaldehyde. Ethanol + NAD+ <=> Acetaldehyde + NADH + H+ (R00754, EC 1.1.1.1). Catalysed by alcohol dehydrogenase: Mvan_0669; S-(hydroxymethyl)glutathione dehydrogenase / alcohol dehydrogenase: Mvan_5164; acetaldehyde dehydrogenase / alcohol dehydrogenase: Mvan_0443; alcohol dehydrogenase, propanol-preferring: Mvan_3073, Mvan_5450.
- D-Sorbitol <=> D-Fructose. D-Sorbitol + NAD+ <=> D-Fructose + NADH + H+ (R00875, EC 1.1.1.14). Catalysed by L-iditol 2-dehydrogenase: Mvan_2240, Mvan_5590.
- Dolichyl phosphate D-mannose <=> GDP-mannose + Dolichyl phosphate. GDP-mannose + Dolichyl phosphate <=> GDP + Dolichyl phosphate D-mannose (R01009, EC 2.4.1.83). Catalysed by dolichol-phosphate mannosyltransferase: Mvan_3418.
- D-Ribose <=> D-Ribose 5-phosphate. ATP + D-Ribose <=> ADP + D-Ribose 5-phosphate (R01051, EC 2.7.1.15). Catalysed by ribokinase: Mvan_3935.
- Butanal <=> Butanoyl-CoA. Butanal + CoA + NAD+ <=> Butanoyl-CoA + NADH + H+ (R01172, EC 1.2.1.10). Catalysed by acetaldehyde dehydrogenase / alcohol dehydrogenase: Mvan_0443; acetaldehyde dehydrogenase: Mvan_0596, Mvan_4392, Mvan_5235.
- O-Acetyl-L-homoserine <=> L-Homocysteine. O-Acetyl-L-homoserine + Hydrogen sulfide <=> L-Homocysteine + Acetate (R01287, EC 2.5.1.49). Catalysed by O-acetylhomoserine (thiol)-lyase: Mvan_1554.
- 5-Methylcytosine <=> Thymine. 5-Methylcytosine + H2O <=> Thymine + Ammonia (R01411, EC 3.5.4.1). Catalysed by cytosine/creatinine deaminase: Mvan_4055.
- D-Xylose <=> D-Xylulose (R01432, EC 5.3.1.5). Catalysed by xylose isomerase: Mvan_5294.
- Cob(I)alamin <=> Cobamide coenzyme. ATP + Cob(I)alamin <=> Triphosphate + Cobamide coenzyme (R01492, EC 2.5.1.17). Catalysed by cob(I)alamin adenosyltransferase: Mvan_4325; cob(I)alamin adenosyltransferase: Mvan_2303.
- Deoxycytidine <=> dCMP. dCMP + H2O <=> Deoxycytidine + Orthophosphate (R01664, EC 3.1.3.5). Catalysed by 5'-nucleotidase: Mvan_2196.
- Pyridoxal <=> Pyridoxine. Pyridoxine + NADP+ <=> Pyridoxal + NADPH + H+ (R01708, EC 1.1.1.65). Catalysed by pyridoxine 4-dehydrogenase: Mvan_2555, Mvan_5463.
- Pyridoxal <=> Pyridoxamine. Pyridoxamine + H2O + Oxygen <=> Pyridoxal + Ammonia + Hydrogen peroxide (R01710, EC 1.4.3.5). Catalysed by pyridoxamine 5'-phosphate oxidase: Mvan_5024.
- Pyridoxal <=> Pyridoxine. Pyridoxine + Oxygen <=> Pyridoxal + Hydrogen peroxide (R01711, EC 1.4.3.5). Catalysed by pyridoxamine 5'-phosphate oxidase: Mvan_5024.
- (R)-S-Lactoylglutathione <=> (R)-Lactate. (R)-S-Lactoylglutathione + H2O <=> Glutathione + (R)-Lactate (R01736, EC 3.1.2.6). Catalysed by hydroxyacylglutathione hydrolase: Mvan_2589.
- O-Acetyl-L-homoserine <=> L-Homoserine. Acetyl-CoA + L-Homoserine <=> CoA + O-Acetyl-L-homoserine (R01776, EC 2.3.1.31). Catalysed by homoserine O-acetyltransferase/O-succinyltransferase: Mvan_1553.
- O-Acetyl-L-homoserine <=> L-Homocysteine. O-Acetyl-L-homoserine + Thiosulfate + Thioredoxin + H+ <=> L-Homocysteine + Sulfite + Thioredoxin disulfide + Acetate (R02026). Catalysed by cystathionine gamma-synthase: Mvan_4670; O-acetylhomoserine (thiol)-lyase: Mvan_1554.
- Imidazole-4-acetaldehyde <=> Imidazole-4-acetate. Imidazole-4-acetaldehyde + NAD+ + H2O <=> Imidazole-4-acetate + NADH + H+ (R04065, EC 1.2.1.3). Catalysed by aldehyde dehydrogenase (NAD+): Mvan_0105, Mvan_0240, Mvan_0904, Mvan_2005, Mvan_2226, Mvan_2878, Mvan_4156, Mvan_4953, Mvan_5157.
- N-Methylhistamine <=> Methylimidazole acetaldehyde. N-Methylhistamine + H2O + Oxygen <=> Methylimidazole acetaldehyde + Ammonia + Hydrogen peroxide (R04674, EC 1.4.3.4). Catalysed by monoamine oxidase: Mvan_1178, Mvan_1866, Mvan_5578.
- Nicotinamide-beta-riboside <=> Nicotinamide. Nicotinamide-beta-riboside + Orthophosphate <=> Nicotinamide + alpha-D-Ribose 1-phosphate (R02294, EC 2.4.2.1). Catalysed by purine-nucleoside phosphorylase: Mvan_1610.
- Nicotinamide-beta-riboside <=> Nicotinamide D-ribonucleotide. Nicotinamide D-ribonucleotide + H2O <=> Nicotinamide-beta-riboside + Orthophosphate (R02323, EC 3.1.3.5). Catalysed by 5'-nucleotidase: Mvan_2196.
- Nicotinamide D-ribonucleotide <=> NAD+. NAD+ + H2O <=> AMP + Nicotinamide D-ribonucleotide (R00103, EC 3.6.1.22, 3.6.1.9). Catalysed by NAD+ diphosphatase: Mvan_1805; nucleoside triphosphate diphosphatase: Mvan_4776.
- Nicotinamide D-ribonucleotide <=> NAD+. ATP + Nicotinamide D-ribonucleotide <=> Diphosphate + NAD+ (R00137, EC 2.7.7.18). Catalysed by nicotinate-nucleotide adenylyltransferase: Mvan_3926.
- Nicotinamide D-ribonucleotide <=> Nicotinate D-ribonucleotide. Nicotinamide D-ribonucleotide + H2O <=> Nicotinate D-ribonucleotide + Ammonia (R02322, EC 3.5.1.42). Catalysed by nicotinamide-nucleotide amidase: Mvan_2396.
- Deoxycytidine <=> Deoxyuridine. Deoxycytidine + H2O <=> Deoxyuridine + Ammonia (R02485, EC 3.5.4.5). Catalysed by cytidine deaminase: Mvan_1590.
- Deoxyuridine <=> dUMP. dUMP + H2O <=> Deoxyuridine + Orthophosphate (R02102, EC 3.1.3.5). Catalysed by 5'-nucleotidase: Mvan_2196.
- Deoxyuridine <=> Uracil. Deoxyuridine + Orthophosphate <=> Uracil + 2-Deoxy-D-ribose 1-phosphate (R02484, EC 2.4.2.4, 2.4.2.1). Catalysed by thymidine phosphorylase: Mvan_1591; purine-nucleoside phosphorylase: Mvan_1610.
- (R)-S-Lactoylglutathione <=> Methylglyoxal. (R)-S-Lactoylglutathione <=> Glutathione + Methylglyoxal (R02530, EC 4.4.1.5). Catalysed by lactoylglutathione lyase: Mvan_5896.
- Mannitol <=> D-Mannitol 1-phosphate. Protein N(pi)-phospho-L-histidine + Mannitol <=> Protein histidine + D-Mannitol 1-phosphate (R02704, EC 2.7.1.197). Catalysed by mannitol PTS system EIICBA or EIICB component: Mvan_5589.
- beta-D-Fructose 6-phosphate <=> alpha-D-Glucose 6-phosphate. alpha-D-Glucose 6-phosphate <=> beta-D-Fructose 6-phosphate (R02740, EC 5.3.1.9). Catalysed by glucose-6-phosphate isomerase: Mvan_4877.
- 2-Deoxy-D-ribose 5-phosphate <=> D-Glyceraldehyde 3-phosphate. 2-Deoxy-D-ribose 5-phosphate <=> D-Glyceraldehyde 3-phosphate + Acetaldehyde (R01066, EC 4.1.2.4). Catalysed by deoxyribose-phosphate aldolase: Mvan_0811.
- 2-Deoxy-D-ribose 5-phosphate <=> Deoxyribose. 2-Deoxy-D-ribose 5-phosphate + ADP <=> Deoxyribose + ATP (R02750, EC 2.7.1.15). Catalysed by ribokinase: Mvan_3935.
- 3-Oxoacyl-[acyl-carrier protein] <=> (3R)-3-Hydroxyacyl-[acyl-carrier protein]. (3R)-3-Hydroxyacyl-[acyl-carrier protein] + NADP+ <=> 3-Oxoacyl-[acyl-carrier protein] + NADPH + H+ (R02767, EC 1.1.1.100). Catalysed by 3-oxoacyl-[acyl-carrier protein] reductase: Mvan_0259, Mvan_0607, Mvan_1975, Mvan_1991, Mvan_3989, Mvan_4209, Mvan_4228, Mvan_4643, Mvan_5573, Mvan_5843.
- UDP-N-acetylmuramoyl-L-alanine <=> UDP-N-acetylmuramoyl-L-alanyl-D-glutamate. ATP + UDP-N-acetylmuramoyl-L-alanine + D-Glutamate <=> ADP + Orthophosphate + UDP-N-acetylmuramoyl-L-alanyl-D-glutamate (R02783, EC 6.3.2.9). Catalysed by UDP-N-acetylmuramoylalanine--D-glutamate ligase: Mvan_3525.
- UDP-N-acetylmuramoyl-L-alanyl-gamma-D-glutamyl-L-lysine <=> UDPMurNAc(oyl-L-Ala-D-gamma-Glu-L-Lys-D-Ala-D-Ala). ATP + UDP-N-acetylmuramoyl-L-alanyl-gamma-D-glutamyl-L-lysine + D-Alanyl-D-alanine <=> ADP + Orthophosphate + UDPMurNAc(oyl-L-Ala-D-gamma-Glu-L-Lys-D-Ala-D-Ala) (R04573, EC 6.3.2.10). Catalysed by UDP-N-acetylmuramoyl-tripeptide--D-alanyl-D-alanine ligase: Mvan_3527.
- UDPMurNAc(oyl-L-Ala-D-gamma-Glu-L-Lys-D-Ala-D-Ala) <=> MurAc(oyl-L-Ala-D-gamma-Glu-L-Lys-D-Ala-D-Ala)-diphospho-undecaprenol. UDPMurNAc(oyl-L-Ala-D-gamma-Glu-L-Lys-D-Ala-D-Ala) + di-trans,poly-cis-Undecaprenyl phosphate <=> UMP + MurAc(oyl-L-Ala-D-gamma-Glu-L-Lys-D-Ala-D-Ala)-diphospho-undecaprenol (R05629, EC 2.7.8.13). Catalysed by phospho-N-acetylmuramoyl-pentapeptide-transferase: Mvan_3526.
- MurAc(oyl-L-Ala-D-gamma-Glu-L-Lys-D-Ala-D-Ala)-diphospho-undecaprenol <=> Undecaprenyl-diphospho-N-acetylmuramoyl-(N-acetylglucosamine)-L-alanyl-gamma-D-glutamyl-L-lysyl-D-alanyl-D-alanine. MurAc(oyl-L-Ala-D-gamma-Glu-L-Lys-D-Ala-D-Ala)-diphospho-undecaprenol + UDP-N-acetyl-alpha-D-glucosamine <=> Undecaprenyl-diphospho-N-acetylmuramoyl-(N-acetylglucosamine)-L-alanyl-gamma-D-glutamyl-L-lysyl-D-alanyl-D-alanine + UDP (R05662, EC 2.4.1.227). Catalysed by UDP-N-acetylglucosamine--N-acetylmuramyl-(pentapeptide) pyrophosphoryl-undecaprenol N-acetylglucosamine transferase: Mvan_3523.
- Undecaprenyl-diphospho-N-acetylmuramoyl-(N-acetylglucosamine)-L-alanyl-gamma-D-glutamyl-L-lysyl-D-alanyl-D-alanine <=> Undecaprenyl-diphospho-N-acetylmuramoyl-(N-acetylglucosamine)-L-alanyl-D-isoglutaminyl-L-lysyl-D-alanyl-D-alanine. ATP + Undecaprenyl-diphospho-N-acetylmuramoyl-(N-acetylglucosamine)-L-alanyl-gamma-D-glutamyl-L-lysyl-D-alanyl-D-alanine + Ammonia <=> ADP + Orthophosphate + Undecaprenyl-diphospho-N-acetylmuramoyl-(N-acetylglucosamine)-L-alanyl-D-isoglutaminyl-L-lysyl-D-alanyl-D-alanine (R05030, EC 6.3.5.13). Catalysed by lipid II isoglutaminyl synthase (glutamine-hydrolysing): Mvan_5521; lipid II isoglutaminyl synthase (glutamine-hydrolysing): Mvan_5520.
- XTP <=> Xanthosine 5'-phosphate. XTP + H2O <=> Xanthosine 5'-phosphate + Diphosphate (R02720, EC 3.6.1.66). Catalysed by XTP/dITP diphosphohydrolase: Mvan_4286.
- 5-Hydroxyindoleacetaldehyde <=> Serotonin. Serotonin + H2O + Oxygen <=> 5-Hydroxyindoleacetaldehyde + Ammonia + Hydrogen peroxide (R02908, EC 1.4.3.4). Catalysed by monoamine oxidase: Mvan_1178, Mvan_1866, Mvan_5578.
- Pantetheine <=> Pantetheine 4'-phosphate. ATP + Pantetheine <=> ADP + Pantetheine 4'-phosphate (R02971, EC 2.7.1.33). Catalysed by type I pantothenate kinase: Mvan_4658; type III pantothenate kinase: Mvan_5362.
- 3-Mercaptolactate <=> Mercaptopyruvate. 3-Mercaptolactate + NAD+ <=> Mercaptopyruvate + NADH + H+ (R03104, EC 1.1.1.27). Catalysed by L-lactate dehydrogenase: Mvan_0439.
- UDP-N-acetylmuramoyl-L-alanine <=> UDP-N-acetylmuramate. ATP + UDP-N-acetylmuramate + L-Alanine <=> ADP + Orthophosphate + UDP-N-acetylmuramoyl-L-alanine (R03193, EC 6.3.2.8). Catalysed by UDP-N-acetylmuramate--alanine ligase: Mvan_3522.
- O-Acetyl-L-homoserine <=> L-Cystathionine. O-Acetyl-L-homoserine + L-Cysteine <=> L-Cystathionine + Acetate (R03217, EC 2.5.1.48). Catalysed by cystathionine gamma-synthase: Mvan_4670.
- 4-Trimethylammoniobutanal <=> 4-Trimethylammoniobutanoate. 4-Trimethylammoniobutanal + NAD+ + H2O <=> 4-Trimethylammoniobutanoate + NADH + H+ (R03283, EC 1.2.1.3). Catalysed by aldehyde dehydrogenase (NAD+): Mvan_0105, Mvan_0240, Mvan_0904, Mvan_2005, Mvan_2226, Mvan_2878, Mvan_4156, Mvan_4953, Mvan_5157.
- 3-Hydroxyphenylacetate <=> 3,4-Dihydroxyphenylacetate. 3-Hydroxyphenylacetate + Oxygen + NADH + H+ <=> 3,4-Dihydroxyphenylacetate + NAD+ + H2O (R03299, EC 1.14.14.9). Catalysed by 4-hydroxyphenylacetate 3-monooxygenase: Mvan_3156.
- 2-Carboxy-2,5-dihydro-5-oxofuran-2-acetate <=> 3-Carboxy-cis,cis-muconate (R03307, EC 5.5.1.2). Catalysed by 3-carboxy-cis,cis-muconate cycloisomerase: Mvan_0562.
- 3-Carboxy-cis,cis-muconate <=> 3,4-Dihydroxybenzoate. 3,4-Dihydroxybenzoate + Oxygen <=> 3-Carboxy-cis,cis-muconate (R01631, EC 1.13.11.3). Catalysed by protocatechuate 3,4-dioxygenase, alpha subunit: Mvan_0495, Mvan_0561; protocatechuate 3,4-dioxygenase, beta subunit: Mvan_0560.
- 3-(2,3-Dihydroxyphenyl)propanoate <=> 2-Hydroxy-6-oxonona-2,4-diene-1,9-dioate. 3-(2,3-Dihydroxyphenyl)propanoate + Oxygen <=> 2-Hydroxy-6-oxonona-2,4-diene-1,9-dioate (R04376, EC 1.13.11.16). Catalysed by 2,3-dihydroxyphenylpropionate 1,2-dioxygenase: Mvan_4244.
- 2-Carboxy-2,5-dihydro-5-oxofuran-2-acetate <=> 2-Oxo-2,3-dihydrofuran-5-acetate. 2-Carboxy-2,5-dihydro-5-oxofuran-2-acetate <=> 2-Oxo-2,3-dihydrofuran-5-acetate + CO2 (R03470, EC 4.1.1.44). Catalysed by 4-carboxymuconolactone decarboxylase: Mvan_3396, Mvan_4181, Mvan_4316, Mvan_4821, Mvan_4934, Mvan_5154; 3-oxoadipate enol-lactonase / 4-carboxymuconolactone decarboxylase: Mvan_0563.
- Cyanate <=> Carbamate. Cyanate + H+ + HCO3- <=> CO2 + Carbamate (R03546, EC 4.2.1.104). Catalysed by cyanate lyase: Mvan_2755.
- Carbamate <=> Carbamoyl phosphate. ATP + Carbamate <=> ADP + Carbamoyl phosphate (R01395, EC 2.7.2.2, 6.3.5.5). Catalysed by carbamate kinase: Mvan_1389; carbamoyl-phosphate synthase large subunit: Mvan_2664; carbamoyl-phosphate synthase small subunit: Mvan_2663.
- D-Allose 6-phosphate <=> D-Allulose 6-phosphate (R09030, EC 5.3.1.6). Catalysed by ribose 5-phosphate isomerase B: Mvan_4053.
- L-Selenocysteine <=> L-Alanine + Hydrogen selenide. L-Selenocysteine + Reduced acceptor <=> Hydrogen selenide + L-Alanine + Acceptor (R03599, EC 4.4.1.16). Catalysed by cysteine desulfurase / selenocysteine lyase: Mvan_2736.
- Aminoacetone <=> Methylglyoxal. Aminoacetone + H2O + Oxygen <=> Methylglyoxal + Ammonia + Hydrogen peroxide (R02529, EC 1.4.3.21, 1.4.3.4). Catalysed by monoamine oxidase: Mvan_1178, Mvan_1866, Mvan_5578; primary-amine oxidase: Mvan_2218, Mvan_3407.
- Phylloquinone <=> Phylloquinol. Phylloquinone + NADH + H+ <=> Phylloquinol + NAD+ (R03816, EC 1.6.5.2). Catalysed by NAD(P)H dehydrogenase (quinone): Mvan_2126.
- Glutaminyl-tRNA <=> L-Glutamyl-tRNA(Gln). Glutaminyl-tRNA + L-Glutamate + Orthophosphate + ADP <=> L-Glutamyl-tRNA(Gln) + L-Glutamine + ATP + H2O (R03905, EC 6.3.5.7). Catalysed by aspartyl-tRNA(Asn)/glutamyl-tRNA(Gln) amidotransferase subunit A: Mvan_2115; aspartyl-tRNA(Asn)/glutamyl-tRNA(Gln) amidotransferase subunit B: Mvan_2117; aspartyl-tRNA(Asn)/glutamyl-tRNA(Gln) amidotransferase subunit C: Mvan_2114.
- 3-Hydroxyisovaleryl-CoA <=> 3-Methylcrotonyl-CoA. 3-Hydroxyisovaleryl-CoA <=> 3-Methylcrotonyl-CoA + H2O (R04137, EC 4.2.1.17). Catalysed by enoyl-CoA hydratase: Mvan_2089, Mvan_2741, Mvan_4083, Mvan_4681; 3-hydroxyacyl-CoA dehydrogenase / enoyl-CoA hydratase / 3-hydroxybutyryl-CoA epimerase: Mvan_0915, Mvan_5066.
- (2S,3S)-3-Hydroxy-2-methylbutanoyl-CoA <=> 2-Methylacetoacetyl-CoA. (2S,3S)-3-Hydroxy-2-methylbutanoyl-CoA + NAD+ <=> 2-Methylacetoacetyl-CoA + NADH + H+ (R04203, EC 1.1.1.35). Catalysed by 3-hydroxyacyl-CoA dehydrogenase / enoyl-CoA hydratase / 3-hydroxybutyryl-CoA epimerase: Mvan_0915, Mvan_5066.
- (2S,3S)-3-Hydroxy-2-methylbutanoyl-CoA <=> 2-Methylbut-2-enoyl-CoA. (2S,3S)-3-Hydroxy-2-methylbutanoyl-CoA <=> 2-Methylbut-2-enoyl-CoA + H2O (R04204, EC 4.2.1.17). Catalysed by enoyl-CoA hydratase: Mvan_2089, Mvan_2741, Mvan_4083, Mvan_4681; 3-hydroxyacyl-CoA dehydrogenase / enoyl-CoA hydratase / 3-hydroxybutyryl-CoA epimerase: Mvan_0915, Mvan_5066.
- 2-Methylbut-2-enoyl-CoA <=> (S)-2-Methylbutanoyl-CoA. (S)-2-Methylbutanoyl-CoA + Acceptor <=> 2-Methylbut-2-enoyl-CoA + Reduced acceptor (R03172, EC 1.3.8.5, 1.3.8.7). Catalysed by acyl-CoA dehydrogenase: Mvan_0116, Mvan_0281, Mvan_1892, Mvan_1906, Mvan_2567, Mvan_2875, Mvan_3918, Mvan_4200, Mvan_4205, Mvan_4210, Mvan_4847, Mvan_5722; short-chain 2-methylacyl-CoA dehydrogenase: Mvan_4089.
- Cortolone <=> Tetrahydrocortisone. Cortolone + NAD+ <=> Tetrahydrocortisone + NADH + H+ (R04831, EC 1.1.1.53). Catalysed by 3alpha(or 20beta)-hydroxysteroid dehydrogenase: Mvan_2242, Mvan_3000.
- Cortol <=> Urocortisol. Cortol + NAD+ <=> Urocortisol + NADH + H+ (R04834, EC 1.1.1.53). Catalysed by 3alpha(or 20beta)-hydroxysteroid dehydrogenase: Mvan_2242, Mvan_3000.
- Pregnanediol <=> Pregnanolone. Pregnanediol + NAD+ <=> Pregnanolone + NADH + H+ (R04847, EC 1.1.1.53). Catalysed by 3alpha(or 20beta)-hydroxysteroid dehydrogenase: Mvan_2242, Mvan_3000.
- 3-(3-Hydroxyphenyl)propanoic acid <=> 3-(2,3-Dihydroxyphenyl)propanoate. 3-(3-Hydroxyphenyl)propanoic acid + Oxygen + NADH + H+ <=> 3-(2,3-Dihydroxyphenyl)propanoate + H2O + NAD+ (R06786, EC 1.14.13.127). Catalysed by 3-(3-hydroxy-phenyl)propionate hydroxylase: Mvan_0593, Mvan_4245, Mvan_4409, Mvan_4906.
- Phenylpropanoate <=> cis-3-(Carboxy-ethyl)-3,5-cyclo-hexadiene-1,2-diol. Phenylpropanoate + Oxygen + NADH + H+ <=> cis-3-(Carboxy-ethyl)-3,5-cyclo-hexadiene-1,2-diol + NAD+ (R06782, EC 1.14.12.19). Catalysed by 3-phenylpropionate/trans-cinnamate dioxygenase ferredoxin reductase component: Mvan_1216, Mvan_1327; 3-phenylpropionate/trans-cinnamate dioxygenase subunit alpha: Mvan_4415; 3-phenylpropionate/trans-cinnamate dioxygenase ferredoxin component: Mvan_1329.
- cis-3-(Carboxy-ethyl)-3,5-cyclo-hexadiene-1,2-diol <=> 3-(2,3-Dihydroxyphenyl)propanoate. cis-3-(Carboxy-ethyl)-3,5-cyclo-hexadiene-1,2-diol + NAD+ <=> 3-(2,3-Dihydroxyphenyl)propanoate + NADH + H+ (R06784, EC 1.3.1.87). Catalysed by 2,3-dihydroxy-2,3-dihydrophenylpropionate dehydrogenase: Mvan_4412.
- 5-Hydroxyindoleacetaldehyde <=> 5-Hydroxyindoleacetate. 5-Hydroxyindoleacetaldehyde + NAD+ + H2O <=> 5-Hydroxyindoleacetate + H+ + NADH (R04903, EC 1.2.1.3). Catalysed by aldehyde dehydrogenase (NAD+): Mvan_0105, Mvan_0240, Mvan_0904, Mvan_2005, Mvan_2226, Mvan_2878, Mvan_4156, Mvan_4953, Mvan_5157.
- 5-Hydroxykynurenamine <=> 4,6-Dihydroxyquinoline. 5-Hydroxykynurenamine + H2O + Oxygen <=> 4,6-Dihydroxyquinoline + Ammonia + Hydrogen peroxide + H2O (R04908, EC 1.4.3.4). Catalysed by monoamine oxidase: Mvan_1178, Mvan_1866, Mvan_5578.
- Se-Methyl-L-selenocysteine <=> Methaneselenol. Se-Methyl-L-selenocysteine + H2O <=> Pyruvate + Ammonia + Methaneselenol (R09366, EC 4.4.1.1). Catalysed by cystathionine gamma-lyase: Mvan_2142.
- L-Selenocysteine <=> L-Selenocystathionine. O-Phosphorylhomoserine + L-Selenocysteine <=> L-Selenocystathionine + Orthophosphate (R04944, EC 2.5.1.48). Catalysed by cystathionine gamma-synthase: Mvan_4670.
- Selenohomocysteine <=> L-Selenomethionine. Selenohomocysteine + 5-Methyltetrahydropteroyltri-L-glutamate <=> L-Selenomethionine + Tetrahydropteroyltri-L-glutamate (R09365, EC 2.1.1.13). Catalysed by 5-methyltetrahydrofolate--homocysteine methyltransferase: Mvan_3474.
- L-Selenomethionine <=> Methaneselenol. L-Selenomethionine + H2O <=> Methaneselenol + Ammonia + 2-Oxobutanoate (R04770, EC 4.4.1.1). Catalysed by cystathionine gamma-lyase: Mvan_2142.
- L-Selenomethionine <=> Selenomethionyl-tRNA(Met). ATP + L-Selenomethionine + tRNA(Met) <=> AMP + Diphosphate + Selenomethionyl-tRNA(Met) (R04773, EC 6.1.1.10). Catalysed by methionyl-tRNA synthetase: Mvan_4803.
- L-Selenocysteine <=> L-Selenocystathionine. O-Succinyl-L-homoserine + L-Selenocysteine <=> L-Selenocystathionine + Succinate (R04946, EC 2.5.1.48). Catalysed by cystathionine gamma-synthase: Mvan_4670.
- trans-3-Chloroacrylic acid <=> trans-3-Chloroallyl aldehyde. trans-3-Chloroallyl aldehyde + H2O <=> trans-3-Chloroacrylic acid + 2 H+ (R05237, EC 1.2.1.3). Catalysed by aldehyde dehydrogenase (NAD+): Mvan_0105, Mvan_0240, Mvan_0904, Mvan_2005, Mvan_2226, Mvan_2878, Mvan_4156, Mvan_4953, Mvan_5157.
- trans-3-Chloroallyl aldehyde <=> trans-3-Chloro-2-propene-1-ol. trans-3-Chloro-2-propene-1-ol + NAD+ <=> trans-3-Chloroallyl aldehyde + NADH + H+ (R05233, EC 1.1.1.1). Catalysed by alcohol dehydrogenase: Mvan_0669; S-(hydroxymethyl)glutathione dehydrogenase / alcohol dehydrogenase: Mvan_5164; acetaldehyde dehydrogenase / alcohol dehydrogenase: Mvan_0443; alcohol dehydrogenase, propanol-preferring: Mvan_3073, Mvan_5450.
- trans-3-Chloro-2-propene-1-ol <=> trans-1,3-Dichloropropene. trans-1,3-Dichloropropene + H2O <=> trans-3-Chloro-2-propene-1-ol + Hydrochloric acid (R05367, EC 3.8.1.5). Catalysed by haloalkane dehalogenase: Mvan_2384.
- cis-3-Chloroacrylic acid <=> cis-3-Chloroallyl aldehyde. cis-3-Chloroallyl aldehyde + H2O <=> cis-3-Chloroacrylic acid + 2 H+ (R05238, EC 1.2.1.3). Catalysed by aldehyde dehydrogenase (NAD+): Mvan_0105, Mvan_0240, Mvan_0904, Mvan_2005, Mvan_2226, Mvan_2878, Mvan_4156, Mvan_4953, Mvan_5157.
- cis-3-Chloroallyl aldehyde <=> cis-3-Chloro-2-propene-1-ol. cis-3-Chloro-2-propene-1-ol + NAD+ <=> cis-3-Chloroallyl aldehyde + NADH + H+ (R05234, EC 1.1.1.1). Catalysed by alcohol dehydrogenase: Mvan_0669; S-(hydroxymethyl)glutathione dehydrogenase / alcohol dehydrogenase: Mvan_5164; acetaldehyde dehydrogenase / alcohol dehydrogenase: Mvan_0443; alcohol dehydrogenase, propanol-preferring: Mvan_3073, Mvan_5450.
- cis-3-Chloro-2-propene-1-ol <=> cis-1,3-Dichloropropene. cis-1,3-Dichloropropene + H2O <=> cis-3-Chloro-2-propene-1-ol + Hydrochloric acid (R05368, EC 3.8.1.5). Catalysed by haloalkane dehalogenase: Mvan_2384.
- Chloroacetic acid <=> Chloroacetaldehyde. Chloroacetaldehyde + NAD+ + H2O <=> Chloroacetic acid + NADH + H+ (R05286, EC 1.2.1.3). Catalysed by aldehyde dehydrogenase (NAD+): Mvan_0105, Mvan_0240, Mvan_0904, Mvan_2005, Mvan_2226, Mvan_2878, Mvan_4156, Mvan_4953, Mvan_5157.
- 2-Chloroethanol <=> 1,2-Dichloroethane. 1,2-Dichloroethane + H2O <=> 2-Chloroethanol + Hydrochloric acid (R05284, EC 3.8.1.5). Catalysed by haloalkane dehalogenase: Mvan_2384.
- Chloroacetic acid <=> Glycolate. Chloroacetic acid + H2O <=> Glycolate + Hydrochloric acid (R05287, EC 3.8.1.2). Catalysed by 2-haloacid dehalogenase: Mvan_0108.
- Adipyl-CoA <=> 5-Carboxy-2-pentenoyl-CoA. Adipyl-CoA + FAD <=> 5-Carboxy-2-pentenoyl-CoA + FADH2 (R06943, EC 1.3.99.-). Catalysed by acyl-CoA dehydrogenase: Mvan_1974.
- 2-Chloromaleylacetate <=> 2-Maleylacetate. 2-Chloromaleylacetate + NADH <=> 2-Maleylacetate + NAD+ + Cl- (R05355, EC 1.3.1.32). Catalysed by maleylacetate reductase: Mvan_4405.
- cis-2-Chloro-4-carboxymethylenebut-2-en-1,4-olide <=> 2-Chloromaleylacetate. cis-2-Chloro-4-carboxymethylenebut-2-en-1,4-olide + H2O <=> 2-Chloromaleylacetate (R05511, EC 3.1.1.45). Catalysed by carboxymethylenebutenolidase: Mvan_3034.
- 4-Chlorophenol <=> 4-Chlorocatechol. 4-Chlorophenol + Oxygen + NADPH + H+ <=> 4-Chlorocatechol + NADP+ + H2O (R05441, EC 1.14.13.20). Catalysed by 2,4-dichlorophenol 6-monooxygenase: Mvan_4406.
- Cobalt-precorrin 3 <=> Cobalt-precorrin 4. Cobalt-precorrin 3 + S-Adenosyl-L-methionine <=> Cobalt-precorrin 4 + S-Adenosyl-L-homocysteine (R05809, EC 2.1.1.131). Catalysed by precorrin-2 C20-methyltransferase / precorrin-3B C17-methyltransferase: Mvan_3431.
- Phenanthrene <=> (+)-cis-3,4-Dihydrophenanthrene-3,4-diol. Phenanthrene + NADH + H+ + Oxygen <=> (+)-cis-3,4-Dihydrophenanthrene-3,4-diol + NAD+ (R05843, EC 1.13.11.-). Catalysed by PAH dioxygenase large subunit: Mvan_0488; PAH dioxygenase small subunit: Mvan_0483, Mvan_0487.
- (+)-cis-3,4-Dihydrophenanthrene-3,4-diol <=> Phenanthrene-3,4-diol. (+)-cis-3,4-Dihydrophenanthrene-3,4-diol + NAD+ <=> Phenanthrene-3,4-diol + NADH + H+ (R04151, EC 1.3.1.49). Catalysed by cis-3,4-dihydrophenanthrene-3,4-diol dehydrogenase: Mvan_0544.
- L-Allothreonine <=> Glycine. L-Allothreonine <=> Glycine + Acetaldehyde (R06171, EC 4.1.2.48). Catalysed by threonine aldolase: Mvan_1179.
- 4'-Hydroxyacetophenone <=> 4-Hydroxyphenyl acetate. 4'-Hydroxyacetophenone + NADPH + H+ + Oxygen <=> 4-Hydroxyphenyl acetate + NADP+ + H2O (R06892, EC 1.14.13.84). Catalysed by 4-hydroxyacetophenone monooxygenase: Mvan_1842.
- 4-Fluoromuconolactone <=> 2-Maleylacetate. 4-Fluoromuconolactone + H2O <=> 2-Maleylacetate + Hydrofluoric acid (R08121, EC 3.1.1.45). Catalysed by carboxymethylenebutenolidase: Mvan_3034.
- 1D-chiro-Inositol <=> 1-Keto-D-chiro-inositol. 1D-chiro-Inositol + NAD+ <=> 1-Keto-D-chiro-inositol + NADH + H+ (R09951, EC 1.1.1.369). Catalysed by myo-inositol 2-dehydrogenase / D-chiro-inositol 1-dehydrogenase: Mvan_0387, Mvan_3968, Mvan_4020.
- Biotin sulfoxide <=> Biotin. Biotin sulfoxide + NADPH + H+ <=> Biotin + NADP+ + H2O (R10127, EC 1.-.-.-). Catalysed by biotin/methionine sulfoxide reductase: Mvan_2438.
- Propan-2-ol <=> Acetone. Propan-2-ol + NAD+ <=> Acetone + NADH + H+ (R10703, EC 1.1.1.-). Catalysed by alcohol dehydrogenase: Mvan_1380, Mvan_4901.
- (S)-2-Aminobutanoate <=> 2-Oxobutanoate. (S)-2-Aminobutanoate + 2-Oxoglutarate <=> 2-Oxobutanoate + L-Glutamate (R10991, EC 2.6.1.42). Catalysed by branched-chain amino acid aminotransferase: Mvan_3573, Mvan_4516.
- (S)-2-Aminobutanoate <=> gamma-L-Glutamyl-L-2-aminobutyrate. ATP + L-Glutamate + (S)-2-Aminobutanoate <=> ADP + Orthophosphate + gamma-L-Glutamyl-L-2-aminobutyrate (R10993, EC 6.3.2.2). Catalysed by glutamate---cysteine ligase: Mvan_5486.
- Triacylated phosphatidyl-myo-inositol tetramannoside <=> Triacylated phosphatidyl-myo-inositol pentamannoside. beta-D-Mannosylphosphodecaprenol + Triacylated phosphatidyl-myo-inositol tetramannoside <=> Decaprenol phosphate + Triacylated phosphatidyl-myo-inositol pentamannoside (R11997, EC 2.4.1.-). Catalysed by alpha-1,2-mannosyltransferase: Mvan_4550.
- Bilirubin <=> Biliverdin. Bilirubin + Oxidised coenzyme F420-(gamma-Glu)n <=> Biliverdin + Reduced coenzyme F420-(gamma-Glu)n (R12481, EC 1.3.98.-). Catalysed by F420H(2)-dependent biliverdin reductase: Mvan_3436.
- 2-Aminoethylphosphonate <=> Phosphonoacetaldehyde. 2-Aminoethylphosphonate + Oxygen + H2O <=> Phosphonoacetaldehyde + Ammonia + Hydrogen peroxide (R13389, EC 1.5.3.27). Catalysed by 2-(methylaminoethyl)phosphonate oxidase: Mvan_0054.
- Triuret <=> 1-Carboxybiuret. Triuret + H2O <=> 1-Carboxybiuret + Ammonia (R13636, EC 3.5.2.-). Catalysed by triuret hydrolase: Mvan_3053.
- 1,3,4,6-Tetrachloro-1,4-cyclohexadiene + H2O <=> 2,4,5-Trichloro-2,5-cyclohexadiene-1-ol + Hydrochloric acid (R05369, EC 3.8.1.5). Catalysed by haloalkane dehalogenase: Mvan_2384.
- 2,4,5-Trichloro-2,5-cyclohexadiene-1-ol + H2O <=> 2,5-Dichloro-2,5-cyclohexadiene-1,4-diol + Hydrochloric acid (R05370, EC 3.8.1.5). Catalysed by haloalkane dehalogenase: Mvan_2384.

Other genes on the map
- Mvan_4664: nuclear transport factor 2 [K01822; EC 5.3.3.1]
- Mvan_5165: nuclear transport factor 2 [K01822; EC 5.3.3.1]
- Mvan_4334: F-type H+-transporting ATPase subunit a [K02108]
- Mvan_4333: F-type H+-transporting ATPase subunit c [K02110]
- Mvan_4330: ATP synthase F1 subcomplex alpha subunit [K02111; EC 7.1.2.2, 7.2.2.1]
- Mvan_4328: ATP synthase F1, beta subunit [K02112; EC 7.1.2.2, 7.2.2.1]
- Mvan_4331: F-type H+-transporting ATPase subunit delta [K02113]
- Mvan_4327: F-type H+-transporting ATPase subunit epsilon [K02114]
- Mvan_4329: F-type H+-transporting ATPase subunit gamma [K02115]
- Mvan_2082: Cytochrome-c oxidase [K02274; EC 7.1.1.9]
- Mvan_3704: Cytochrome-c oxidase [K02274; EC 7.1.1.9]
- Mvan_5610: Cytochrome-c oxidase [K02274; EC 7.1.1.9]
- Mvan_3564: cytochrome c oxidase, subunit II [K02275; EC 7.1.1.9]
- Mvan_3557: cytochrome c oxidase, subunit III [K02276; EC 7.1.1.9]
- Mvan_3712: cytochrome c oxidase, subunit III [K02276; EC 7.1.1.9]
- Mvan_4257: ferredoxin [K02639]
- Mvan_3529: Peptidoglycan glycosyltransferase [K03587; EC 3.4.16.4]
- Mvan_2953: FAD-dependent pyridine nucleotide-disulfide oxidoreductase [K03885; EC 1.6.5.9]
- Mvan_3078: FAD-dependent pyridine nucleotide-disulfide oxidoreductase [K03885; EC 1.6.5.9]
- Mvan_4805: FAD-dependent pyridine nucleotide-disulfide oxidoreductase [K03885; EC 1.6.5.9]
- Mvan_5348: FAD-dependent pyridine nucleotide-disulfide oxidoreductase [K03885; EC 1.6.5.9]

The pathway described above: Metabolic pathways - Mycolicibacterium vanbaalenii
KEGG pathway mva01100
